One subsystem of Model Exported from COBRA Toolbox (emilpaulitz/PCM), a genome-scale metabolic model of Arabidopsis thaliana: 5 reactions and 15 genes.

reaction | equation | compartment | EC | gene rule | PMID
Phosphoglucomutase | beta-D-glucose 6-phosphate <=> Glucose 1-phosphate | chloroplast | 5.4.2.2 | LOC125214301 or lcl_NC_062967.1_prot_XP_047971213.1_5424 or lcl_NC_062967.1_prot_XP_047971214.1_5425 or lcl_NC_062967.1_prot_XP_047971386.1_8127 or lcl_NC_062967.1_prot_XP_047971387.1_8128 or lcl_NC_062968.1_prot_XP_047982514.1_937 or lcl_NC_062968.1_prot_XP_047982515.1_938 or lcl_NC_062968.1_prot_XP_047982516.1_939 | -
G1P adenylyltransferase | Adenosine 5-triphosphate + H+, proton + Glucose 1-phosphate => Diphosphate, Pyrophosphate + ADP-Glucose | chloroplast | 2.7.7.27 | (APS2 and APL2) or (APS2 and APL4) or (APS2 and APL3) or (APS2 and APL1) or (APL2 and lcl_NC_062970.1_prot_XP_047950900.1_6253) or (APL4 and lcl_NC_062970.1_prot_XP_047950900.1_6253) or (APL3 and lcl_NC_062970.1_prot_XP_047950900.1_6253) or (APL1 and lcl_NC_062970.1_prot_XP_047950900.1_6253) | -
starch synthase | H2O, water + ADP-Glucose => Adenosine 5-diphosphate + H+, proton + Starch, X+1 glucose units | chloroplast | 2.4.1.21 | LOC125218405 | -
starch synthase | ADP-Glucose + Starch, X+1 glucose units => Adenosine 5-diphosphate + H+, proton + Starch, X+2 glucose units | chloroplast | 2.4.1.21 | LOC125218405 | -
starch synthase | ADP-Glucose + Starch, X+2 glucose units => Adenosine 5-diphosphate + H+, proton + Starch, X+3 glucose units | chloroplast | 2.4.1.21 | LOC125218405 | -

Subsystem: starch synthesis